One subsystem of Bacteroides xylanisolvens SD CC 1b (cgj-tang/MAMBO_MCMC_run), a genome-scale metabolic model of Bacteroides xylanisolvens SD CC 1b: 5 reactions and 7 genes.
The model file names no subsystems; reactions are grouped by the subsystem or pathway that their identifiers have in BiGG, VMH, KEGG or MetaCyc, so a group may be only a fragment of its pathway.

1. L-aspartate oxidase, EC 1.4.3.16
   L-aspartate(1-) + FMN -> Reduced FMN + H+ + Iminoaspartate  (cytosol)
   Genes: 702447.3.peg.4707

2. NAD synthase (glutamine-hydrolysing), EC 6.3.5.1
   ATP + Deamino-NAD+ + L-glutamine + H2O -> AMP + L-glutamate(1-) + H+ + NAD+ + Diphosphate  (cytosol)
   Genes: 0000000.0.peg.3006

3. Nicotinate D-ribonucleotide phosphohydrolase, EC 3.1.3.5
   H2O + Nicotinate D-ribonucleotide -> Nicotinate D-ribonucleoside + phosphate  (cytosol)
   Genes: 0000000.0.peg.3728 or (0000000.0.peg.4397 and 0000000.0.peg.4398)

4. nucleotide phosphatase, EC 2.4.2.1
   H+ + Nicotinate + alpha-D-Ribose 1-phosphate <-> Nicotinate D-ribonucleoside + phosphate  (cytosol)
   Genes: 0000000.0.peg.3184 or 0000000.0.peg.4130

5. purine-nucleoside phosphorylase, EC 3.4.2.1
   phosphate + N-Ribosylnicotinamide <-> H+ + Nicotinamide + alpha-D-Ribose 1-phosphate  (cytosol)
   Genes: 0000000.0.peg.3184 or 0000000.0.peg.4130

Subsystem: NAD Metabolism